Pathway: Biosynthesis of amino acids - Shewanella mesophila
KEGG pathway smes01230
Organism: Shewanella mesophila (Prokaryotes > Bacteria > other Gammaproteobacteria > Shewanella)
Genes are placed on KEGG's reference pathway by orthology. The organism may not use every step.
Only part of this genome's gene assignments is listed here.
Class: Pathway map

This map presents a modular architecture of the biosynthesis pathways of twenty amino acids, which may be viewed as consisting of the core part and its extensions. The core part is the KEGG module for conversion of three-carbon compounds from glyceraldehyde-3P to pyruvate, together with the pathways around serine and glycine. This KEGG module is the most conserved one in the KEGG MODULE database and is found in almost all the completely sequenced genomes. The extensions are the pathways containing the reaction modules RM001, RM033, RM032, and RM002 for biosynthesis of branched-chain amino acids (left) and basic amino acids (bottom), and the pathways for biosynthesis of histidine and aromatic amino acids (top right). It is interesting to note that the so-called essential amino acids that cannot be synthesized in human and other organisms generally appear in these extensions. Furthermore, the bottom extension of basic amino acids appears to be most divergent containing multiple pathways for lysine biosynthesis and multiple gene sets for arginine biosynthesis.

## Valine/isoleucine biosynthesis, pyruvate => valine / 2-oxobutanoate => isoleucine (module M00019, complete in this genome)
Step 1: Pyruvate => (S)-2-Acetolactate. (S)-2-Acetolactate + CO2 <=> 2 Pyruvate (R00226, EC 2.2.1.6). Catalysed by acetolactate synthase I/II/III large subunit: ilvG (K0I73_01335), K0I73_08240; acetolactate synthase I/III small subunit: ilvN (K0I73_08235); acetolactate synthase II small subunit: ilvM (K0I73_01340).
Step 2: (S)-2-Acetolactate <=> 3-Hydroxy-3-methyl-2-oxobutanoic acid (R05071, EC 1.1.1.86). Catalysed by ketol-acid reductoisomerase: ilvC (K0I73_01330).
Step 3: 3-Hydroxy-3-methyl-2-oxobutanoic acid => (R)-2,3-Dihydroxy-3-methylbutanoate. (R)-2,3-Dihydroxy-3-methylbutanoate + NADP+ <=> 3-Hydroxy-3-methyl-2-oxobutanoic acid + NADPH + H+ (R04440, EC 1.1.1.86). Catalysed by ketol-acid reductoisomerase: ilvC.
  Alternative to steps 2-3: (S)-2-Acetolactate => (R)-2,3-Dihydroxy-3-methylbutanoate. (R)-2,3-Dihydroxy-3-methylbutanoate + NADP+ <=> (S)-2-Acetolactate + NADPH + H+ (R04439, EC 1.1.1.86). Catalysed by ketol-acid reductoisomerase: ilvC.
Step 4: (R)-2,3-Dihydroxy-3-methylbutanoate => 3-Methyl-2-oxobutanoic acid. (R)-2,3-Dihydroxy-3-methylbutanoate <=> 3-Methyl-2-oxobutanoic acid + H2O (R04441, EC 4.2.1.9). Catalysed by dihydroxy-acid dehydratase: ilvD (K0I73_01350).
Step 5: 3-Methyl-2-oxobutanoic acid <=> L-Valine. L-Valine + 2-Oxoglutarate <=> 3-Methyl-2-oxobutanoic acid + L-Glutamate (R01214, EC 2.6.1.42). Catalysed by branched-chain amino acid aminotransferase: K0I73_01295, K0I73_01345.
Step 6: New starting compound: 2-Oxobutanoate => (S)-2-Aceto-2-hydroxybutanoate. Pyruvate + 2-Oxobutanoate <=> (S)-2-Aceto-2-hydroxybutanoate + CO2 (R08648, EC 2.2.1.6). Catalysed by acetolactate synthase I/II/III large subunit: ilvG, K0I73_08240; acetolactate synthase I/III small subunit: ilvN; acetolactate synthase II small subunit: ilvM.
Step 7: (S)-2-Aceto-2-hydroxybutanoate <=> (R)-3-Hydroxy-3-methyl-2-oxopentanoate (R05069, EC 1.1.1.86). Catalysed by ketol-acid reductoisomerase: ilvC.
Step 8: (R)-3-Hydroxy-3-methyl-2-oxopentanoate => (R)-2,3-Dihydroxy-3-methylpentanoate. (R)-2,3-Dihydroxy-3-methylpentanoate + NADP+ <=> (R)-3-Hydroxy-3-methyl-2-oxopentanoate + NADPH + H+ (R05068, EC 1.1.1.86). Catalysed by ketol-acid reductoisomerase: ilvC.
Step 9: (R)-2,3-Dihydroxy-3-methylpentanoate => (S)-3-Methyl-2-oxopentanoic acid. (R)-2,3-Dihydroxy-3-methylpentanoate <=> (S)-3-Methyl-2-oxopentanoic acid + H2O (R05070, EC 4.2.1.9). Catalysed by dihydroxy-acid dehydratase: ilvD.
Step 10: (S)-3-Methyl-2-oxopentanoic acid <=> L-Isoleucine. L-Isoleucine + 2-Oxoglutarate <=> (S)-3-Methyl-2-oxopentanoic acid + L-Glutamate (R02199, EC 2.6.1.42). Catalysed by branched-chain amino acid aminotransferase: K0I73_01295, K0I73_01345.

## Lysine biosynthesis, succinyl-DAP pathway, aspartate => lysine (module M00016, complete in this genome)
Step 1: L-Aspartate => 4-Phospho-L-aspartate. ATP + L-Aspartate <=> ADP + 4-Phospho-L-aspartate (R00480, EC 2.7.2.4). Catalysed by aspartate kinase: lysC (K0I73_15200); bifunctional aspartokinase / homoserine dehydrogenase 1: thrA (K0I73_13850); bifunctional aspartokinase / homoserine dehydrogenase 2: K0I73_16530.
Step 2: 4-Phospho-L-aspartate => L-Aspartate 4-semialdehyde. L-Aspartate 4-semialdehyde + Orthophosphate + NADP+ <=> 4-Phospho-L-aspartate + NADPH + H+ (R02291, EC 1.2.1.11). Catalysed by aspartate-semialdehyde dehydrogenase: K0I73_10890.
Step 3: L-Aspartate 4-semialdehyde => (2S,4S)-4-Hydroxy-2,3,4,5-tetrahydrodipicolinate. L-Aspartate 4-semialdehyde + Pyruvate <=> (2S,4S)-4-Hydroxy-2,3,4,5-tetrahydrodipicolinate + H2O (R10147, EC 4.3.3.7). Catalysed by 4-hydroxy-tetrahydrodipicolinate synthase: dapA (K0I73_08645).
Step 4: (2S,4S)-4-Hydroxy-2,3,4,5-tetrahydrodipicolinate => 2,3,4,5-Tetrahydrodipicolinate. 2,3,4,5-Tetrahydrodipicolinate + NAD+ + H2O <=> (2S,4S)-4-Hydroxy-2,3,4,5-tetrahydrodipicolinate + NADH + H+ (R04198, EC 1.17.1.8). Catalysed by 4-hydroxy-tetrahydrodipicolinate reductase: dapB (K0I73_05235). Alternatively: 2,3,4,5-Tetrahydrodipicolinate + NADP+ + H2O <=> (2S,4S)-4-Hydroxy-2,3,4,5-tetrahydrodipicolinate + NADPH + H+ (R04199, EC 1.17.1.8). Catalysed by 4-hydroxy-tetrahydrodipicolinate reductase: dapB.
Step 5: 2,3,4,5-Tetrahydrodipicolinate => N-Succinyl-2-L-amino-6-oxoheptanedioate. Succinyl-CoA + 2,3,4,5-Tetrahydrodipicolinate + H2O <=> CoA + N-Succinyl-2-L-amino-6-oxoheptanedioate (R04365, EC 2.3.1.117). Catalysed by 2,3,4,5-tetrahydropyridine-2,6-dicarboxylate N-succinyltransferase: dapD (K0I73_06165).
Step 6: N-Succinyl-2-L-amino-6-oxoheptanedioate => N-Succinyl-LL-2,6-diaminoheptanedioate. N-Succinyl-LL-2,6-diaminoheptanedioate + 2-Oxoglutarate <=> N-Succinyl-2-L-amino-6-oxoheptanedioate + L-Glutamate (R04475, EC 2.6.1.17). Catalysed by acetylornithine/N-succinyldiaminopimelate aminotransferase: K0I73_03190.
Step 7: N-Succinyl-LL-2,6-diaminoheptanedioate => LL-2,6-Diaminoheptanedioate. N-Succinyl-LL-2,6-diaminoheptanedioate + H2O <=> Succinate + LL-2,6-Diaminoheptanedioate (R02734, EC 3.5.1.18). Catalysed by succinyl-diaminopimelate desuccinylase: dapE (K0I73_09970).
Step 8: LL-2,6-Diaminoheptanedioate <=> meso-2,6-Diaminoheptanedioate (R02735, EC 5.1.1.7). Catalysed by diaminopimelate epimerase: dapF (K0I73_01505).
Step 9: meso-2,6-Diaminoheptanedioate => L-Lysine. meso-2,6-Diaminoheptanedioate <=> L-Lysine + CO2 (R00451, EC 4.1.1.20). Catalysed by diaminopimelate decarboxylase: lysA (K0I73_01500).

## Methionine biosynthesis, aspartate => homoserine => methionine (module M00017, complete in this genome)
Step 1: L-Aspartate => 4-Phospho-L-aspartate. Reaction R00480 (lysC, thrA, K0I73_16530), as in step 1 of module M00016.
Step 2: 4-Phospho-L-aspartate => L-Aspartate 4-semialdehyde. Reaction R02291 (K0I73_10890), as in step 2 of module M00016.
Step 3: L-Aspartate 4-semialdehyde => L-Homoserine. L-Homoserine + NAD+ <=> L-Aspartate 4-semialdehyde + NADH + H+ (R01773, EC 1.1.1.3). Catalysed by bifunctional aspartokinase / homoserine dehydrogenase 1: thrA; bifunctional aspartokinase / homoserine dehydrogenase 2: K0I73_16530. Alternatively: L-Homoserine + NADP+ <=> L-Aspartate 4-semialdehyde + NADPH + H+ (R01775, EC 1.1.1.3). Catalysed by bifunctional aspartokinase / homoserine dehydrogenase 1: thrA; bifunctional aspartokinase / homoserine dehydrogenase 2: K0I73_16530.
Step 4: L-Homoserine => O-Succinyl-L-homoserine. Succinyl-CoA + L-Homoserine <=> CoA + O-Succinyl-L-homoserine (R01777, EC 2.3.1.46). Catalysed by homoserine O-succinyltransferase/O-acetyltransferase: metA (K0I73_06580).
Step 5: O-Succinyl-L-homoserine => L-Cystathionine. O-Succinyl-L-homoserine + L-Cysteine <=> L-Cystathionine + Succinate (R03260, EC 2.5.1.48). Catalysed by cystathionine gamma-synthase: metB (K0I73_16535).
Step 6: From the product of step 3: L-Homoserine => O-Phospho-L-homoserine. ATP + L-Homoserine <=> ADP + O-Phospho-L-homoserine (R01771, EC 2.7.1.39). Catalysed by homoserine kinase: thrB (K0I73_13845).
Step 7: O-Phospho-L-homoserine => L-Cystathionine. Reaction R13363.
Step 8: L-Cystathionine => L-Homocysteine. L-Cystathionine + H2O <=> L-Homocysteine + Ammonia + Pyruvate (R01286, EC 4.4.1.13). Catalysed by cysteine-S-conjugate beta-lyase: K0I73_08305.
Step 9: L-Homocysteine => L-Methionine. 5-Methyltetrahydrofolate + L-Homocysteine <=> Tetrahydrofolate + L-Methionine (R00946, EC 2.1.1.13). Catalysed by 5-methyltetrahydrofolate--homocysteine methyltransferase: metH (K0I73_15305). Alternatively: 5-Methyltetrahydropteroyltri-L-glutamate + L-Homocysteine <=> Tetrahydropteroyltri-L-glutamate + L-Methionine (R04405, EC 2.1.1.14). Catalysed by 5-methyltetrahydropteroyltriglutamate--homocysteine methyltransferase: metE (K0I73_04490).

## Histidine biosynthesis, PRPP => histidine (module M00026, complete in this genome)
Step 1: 5-Phospho-alpha-D-ribose 1-diphosphate => 1-(5-Phospho-D-ribosyl)-ATP. 1-(5-Phospho-D-ribosyl)-ATP + Diphosphate <=> ATP + 5-Phospho-alpha-D-ribose 1-diphosphate (R01071, EC 2.4.2.17). Catalysed by ATP phosphoribosyltransferase: hisG (K0I73_10505).
Step 2: 1-(5-Phospho-D-ribosyl)-ATP => Phosphoribosyl-AMP. 1-(5-Phospho-D-ribosyl)-ATP + H2O <=> Phosphoribosyl-AMP + Diphosphate (R04035, EC 3.6.1.31). Catalysed by phosphoribosyl-AMP cyclohydrolase / phosphoribosyl-ATP pyrophosphohydrolase: K0I73_10540.
Step 3: Phosphoribosyl-AMP => 5-(5-Phospho-D-ribosylaminoformimino)-1-(5-phosphoribosyl)-imidazole-4-carboxamide. Phosphoribosyl-AMP + H2O <=> 5-(5-Phospho-D-ribosylaminoformimino)-1-(5-phosphoribosyl)-imidazole-4-carboxamide (R04037, EC 3.5.4.19). Catalysed by phosphoribosyl-AMP cyclohydrolase / phosphoribosyl-ATP pyrophosphohydrolase: K0I73_10540.
Step 4: 5-(5-Phospho-D-ribosylaminoformimino)-1-(5-phosphoribosyl)-imidazole-4-carboxamide <=> N-(5'-Phospho-D-1'-ribulosylformimino)-5-amino-1-(5''-phospho-D-ribosyl)-4-imidazolecarboxamide (R04640, EC 5.3.1.16). Catalysed by phosphoribosylformimino-5-aminoimidazole carboxamide ribotide isomerase: hisA (K0I73_10530).
Step 5: N-(5'-Phospho-D-1'-ribulosylformimino)-5-amino-1-(5''-phospho-D-ribosyl)-4-imidazolecarboxamide => D-erythro-1-(Imidazol-4-yl)glycerol 3-phosphate. N-(5'-Phospho-D-1'-ribulosylformimino)-5-amino-1-(5''-phospho-D-ribosyl)-4-imidazolecarboxamide + L-Glutamine <=> D-erythro-1-(Imidazol-4-yl)glycerol 3-phosphate + 1-(5'-Phosphoribosyl)-5-amino-4-imidazolecarboxamide + L-Glutamate (R04558, EC 4.3.2.10). Catalysed by imidazole glycerol-phosphate synthase subunit HisF: hisF (K0I73_10535); imidazole glycerol-phosphate synthase subunit HisH: hisH (K0I73_10525).
Step 6: D-erythro-1-(Imidazol-4-yl)glycerol 3-phosphate => 3-(Imidazol-4-yl)-2-oxopropyl phosphate. D-erythro-1-(Imidazol-4-yl)glycerol 3-phosphate <=> 3-(Imidazol-4-yl)-2-oxopropyl phosphate + H2O (R03457, EC 4.2.1.19). Catalysed by imidazoleglycerol-phosphate dehydratase / histidinol-phosphatase: hisB (K0I73_10520).
Step 7: 3-(Imidazol-4-yl)-2-oxopropyl phosphate => L-Histidinol phosphate. L-Histidinol phosphate + 2-Oxoglutarate <=> 3-(Imidazol-4-yl)-2-oxopropyl phosphate + L-Glutamate (R03243, EC 2.6.1.9). Catalysed by histidinol-phosphate aminotransferase: hisC (K0I73_10515).
Step 8: L-Histidinol phosphate => L-Histidinol. L-Histidinol phosphate + H2O <=> L-Histidinol + Orthophosphate (R03013, EC 3.1.3.15). Catalysed by imidazoleglycerol-phosphate dehydratase / histidinol-phosphatase: hisB.
Step 9: L-Histidinol => L-Histidinal. L-Histidinol + NAD+ <=> L-Histidinal + NADH + H+ (R03012, EC 1.1.1.23). Catalysed by histidinol dehydrogenase: hisD (K0I73_10510).
Step 10: L-Histidinal => L-Histidine. L-Histidinal + H2O + NAD+ <=> L-Histidine + NADH + H+ (R01163, EC 1.1.1.23). Catalysed by histidinol dehydrogenase: hisD.

## Shikimate pathway, phosphoenolpyruvate + erythrose-4P => chorismate (module M00022, complete in this genome)
Step 1: Phosphoenolpyruvate + D-Erythrose 4-phosphate => 2-Dehydro-3-deoxy-D-arabino-heptonate 7-phosphate. Phosphoenolpyruvate + D-Erythrose 4-phosphate + H2O <=> 2-Dehydro-3-deoxy-D-arabino-heptonate 7-phosphate + Orthophosphate (R01826, EC 2.5.1.54). Catalysed by 3-deoxy-7-phosphoheptulonate synthase: K0I73_11450, K0I73_13910, aroG (K0I73_14860).
Step 2: 2-Dehydro-3-deoxy-D-arabino-heptonate 7-phosphate => 3-Dehydroquinate. 2-Dehydro-3-deoxy-D-arabino-heptonate 7-phosphate <=> 3-Dehydroquinate + Orthophosphate (R03083, EC 4.2.3.4). Catalysed by 3-dehydroquinate synthase: aroB (K0I73_01035).
Step 3: 3-Dehydroquinate => 3-Dehydroshikimate. 3-Dehydroquinate <=> 3-Dehydroshikimate + H2O (R03084, EC 4.2.1.10). Catalysed by 3-dehydroquinate dehydratase II: aroQ (K0I73_02545).
Step 4: 3-Dehydroshikimate => Shikimate. Shikimate + NADP+ <=> 3-Dehydroshikimate + NADPH + H+ (R02413, EC 1.1.1.25). Catalysed by shikimate dehydrogenase: aroE (K0I73_18480).
Step 5: Shikimate => Shikimate 3-phosphate. ATP + Shikimate <=> ADP + Shikimate 3-phosphate (R02412, EC 2.7.1.71). Catalysed by shikimate kinase: aroK (K0I73_01030).
Step 6: Shikimate 3-phosphate => 5-O-(1-Carboxyvinyl)-3-phosphoshikimate. Phosphoenolpyruvate + Shikimate 3-phosphate <=> Orthophosphate + 5-O-(1-Carboxyvinyl)-3-phosphoshikimate (R03460, EC 2.5.1.19). Catalysed by 3-phosphoshikimate 1-carboxyvinyltransferase: aroA (K0I73_09205).
Step 7: 5-O-(1-Carboxyvinyl)-3-phosphoshikimate => Chorismate. 5-O-(1-Carboxyvinyl)-3-phosphoshikimate <=> Chorismate + Orthophosphate (R01714, EC 4.2.3.5). Catalysed by chorismate synthase: aroC (K0I73_07215).

## Tryptophan biosynthesis, chorismate => tryptophan (module M00023, complete in this genome)
Step 1: Chorismate => Anthranilate. Chorismate + Ammonia <=> Anthranilate + Pyruvate + H2O (R00985, EC 4.1.3.27). Catalysed by anthranilate synthase component I: K0I73_10730; anthranilate synthase component II: K0I73_10735. Alternatively: Chorismate + L-Glutamine <=> Anthranilate + Pyruvate + L-Glutamate (R00986, EC 4.1.3.27). Catalysed by anthranilate synthase component I: K0I73_10730; anthranilate synthase component II: K0I73_10735.
Step 2: Anthranilate => N-(5-Phospho-D-ribosyl)anthranilate. N-(5-Phospho-D-ribosyl)anthranilate + Diphosphate <=> Anthranilate + 5-Phospho-alpha-D-ribose 1-diphosphate (R01073, EC 2.4.2.18). Catalysed by anthranilate phosphoribosyltransferase: trpD (K0I73_10740).
Step 3: N-(5-Phospho-D-ribosyl)anthranilate <=> 1-(2-Carboxyphenylamino)-1-deoxy-D-ribulose 5-phosphate (R03509, EC 5.3.1.24). Catalysed by indole-3-glycerol phosphate synthase / phosphoribosylanthranilate isomerase: trpCF (K0I73_10745).
Step 4: 1-(2-Carboxyphenylamino)-1-deoxy-D-ribulose 5-phosphate => Indoleglycerol phosphate. 1-(2-Carboxyphenylamino)-1-deoxy-D-ribulose 5-phosphate <=> Indoleglycerol phosphate + CO2 + H2O (R03508, EC 4.1.1.48). Catalysed by indole-3-glycerol phosphate synthase / phosphoribosylanthranilate isomerase: trpCF.
Step 5: Indoleglycerol phosphate => L-Tryptophan. L-Serine + Indoleglycerol phosphate <=> L-Tryptophan + D-Glyceraldehyde 3-phosphate + H2O (R02722, EC 4.2.1.20). Catalysed by tryptophan synthase alpha chain: trpA (K0I73_10755); tryptophan synthase beta chain: trpB (K0I73_10750).

## Glycolysis, core module involving three-carbon compounds (module M00002, complete in this genome)
Step 1: Glycerone phosphate <=> D-Glyceraldehyde 3-phosphate. D-Glyceraldehyde 3-phosphate <=> Glycerone phosphate (R01015, EC 5.3.1.1). Catalysed by triosephosphate isomerase (TIM): tpiA (K0I73_05280).
Step 2: D-Glyceraldehyde 3-phosphate <=> 3-Phospho-D-glyceroyl phosphate. D-Glyceraldehyde 3-phosphate + Orthophosphate + NAD+ <=> 3-Phospho-D-glyceroyl phosphate + NADH + H+ (R01061, EC 1.2.1.12). Catalysed by glyceraldehyde 3-phosphate dehydrogenase (phosphorylating): K0I73_09565, gap (K0I73_09575).
Step 3: 3-Phospho-D-glyceroyl phosphate <=> 3-Phospho-D-glycerate. ATP + 3-Phospho-D-glycerate <=> ADP + 3-Phospho-D-glyceroyl phosphate (R01512, EC 2.7.2.3). Catalysed by phosphoglycerate kinase: K0I73_15585.
Step 4: 3-Phospho-D-glycerate <=> 2-Phospho-D-glycerate. 2-Phospho-D-glycerate <=> 3-Phospho-D-glycerate (R01518, EC 5.4.2.12). Catalysed by 2,3-bisphosphoglycerate-independent phosphoglycerate mutase: gpmM (K0I73_18805).
Step 5: 2-Phospho-D-glycerate <=> Phosphoenolpyruvate. 2-Phospho-D-glycerate <=> Phosphoenolpyruvate + H2O (R00658, EC 4.2.1.11). Catalysed by enolase 1/2/3: eno (K0I73_13190).
Step 6: Phosphoenolpyruvate => Pyruvate. ATP + Pyruvate <=> ADP + Phosphoenolpyruvate (R00200, EC 2.7.1.40). Catalysed by pyruvate kinase: pyk (K0I73_08960).

## Pentose phosphate pathway, non-oxidative phase, fructose-6P => ribose-5P (module M00007, complete in this genome)
Step 1: D-Fructose 6-phosphate + D-Glyceraldehyde 3-phosphate <=> D-Erythrose 4-phosphate + D-Xylulose 5-phosphate (R01067, EC 2.2.1.1). Catalysed by transketolase: tkt (K0I73_15595).
Step 2: D-Erythrose 4-phosphate + D-Fructose 6-phosphate <=> Sedoheptulose 7-phosphate + D-Glyceraldehyde 3-phosphate. Sedoheptulose 7-phosphate + D-Glyceraldehyde 3-phosphate <=> D-Erythrose 4-phosphate + D-Fructose 6-phosphate (R08575, EC 2.2.1.2). Catalysed by transaldolase: tal (K0I73_13810).
Step 3: Sedoheptulose 7-phosphate + D-Glyceraldehyde 3-phosphate <=> D-Ribose 5-phosphate + D-Xylulose 5-phosphate (R01641, EC 2.2.1.1). Catalysed by transketolase: tkt.
Step 4: D-Xylulose 5-phosphate <=> D-Ribulose 5-phosphate. D-Ribulose 5-phosphate <=> D-Xylulose 5-phosphate (R01529, EC 5.1.3.1). Catalysed by ribulose-phosphate 3-epimerase: rpe (K0I73_01060).
Step 5: D-Ribulose 5-phosphate <=> D-Ribose 5-phosphate. D-Ribose 5-phosphate <=> D-Ribulose 5-phosphate (R01056, EC 5.3.1.6). Catalysed by ribose 5-phosphate isomerase A: rpiA (K0I73_14990).

## Citrate cycle, first carbon oxidation, oxaloacetate => 2-oxoglutarate (module M00010, complete in this genome)
Step 1: Oxaloacetate + Acetyl-CoA => Citrate. Citrate + CoA <=> Acetyl-CoA + H2O + Oxaloacetate (R00351, EC 2.3.3.1, 2.3.3.5). Catalysed by citrate synthase: K0I73_07725; 2-methylcitrate synthase: prpC (K0I73_08500).
Step 2: Citrate => Isocitrate. Citrate <=> cis-Aconitate + H2O (R01325, EC 4.2.1.3). Catalysed by aconitate hydratase 2 / 2-methylisocitrate dehydratase: acnB (K0I73_02230). Then: Isocitrate <=> cis-Aconitate + H2O (R01900, EC 4.2.1.3). Catalysed by aconitate hydratase 2 / 2-methylisocitrate dehydratase: acnB. Alternatively: Citrate <=> Isocitrate (R01324, EC 4.2.1.3). Catalysed by aconitate hydratase 2 / 2-methylisocitrate dehydratase: acnB.
Step 3: Isocitrate => 2-Oxoglutarate. Isocitrate + NADP+ <=> Oxalosuccinate + NADPH + H+ (R01899, EC 1.1.1.42). Catalysed by isocitrate dehydrogenase: K0I73_11375. Then: Oxalosuccinate <=> 2-Oxoglutarate + CO2 (R00268, EC 1.1.1.42). Catalysed by isocitrate dehydrogenase: K0I73_11375. Alternatively: Isocitrate + NADP+ <=> 2-Oxoglutarate + CO2 + NADPH + H+ (R00267, EC 1.1.1.42). Catalysed by isocitrate dehydrogenase: K0I73_11375. Alternatively: Isocitrate + NAD+ <=> 2-Oxoglutarate + CO2 + NADH + H+ (R00709, EC 1.1.1.41). Catalysed by isocitrate dehydrogenase (NAD+): K0I73_05595.

## Serine biosynthesis, glycerate-3P => serine (module M00020, complete in this genome)
Step 1: 3-Phospho-D-glycerate <=> 3-Phosphonooxypyruvate. 3-Phospho-D-glycerate + NAD+ <=> 3-Phosphonooxypyruvate + NADH + H+ (R01513, EC 1.1.1.95). Catalysed by D-3-phosphoglycerate dehydrogenase / 2-oxoglutarate reductase: serA (K0I73_16190).
Step 2: 3-Phosphonooxypyruvate <=> O-Phospho-L-serine. O-Phospho-L-serine + 2-Oxoglutarate <=> 3-Phosphonooxypyruvate + L-Glutamate (R04173, EC 2.6.1.52). Catalysed by phosphoserine aminotransferase: serC (K0I73_09195).
Step 3: O-Phospho-L-serine => L-Serine. O-Phospho-L-serine + H2O <=> L-Serine + Orthophosphate (R00582, EC 3.1.3.3). Catalysed by phosphoserine phosphatase: serB (K0I73_05395).

## Phenylalanine biosynthesis, chorismate => phenylpyruvate => phenylalanine (module M00024, complete in this genome)
Step 1: Chorismate <=> Prephenate (R01715, EC 5.4.99.5). Catalysed by chorismate mutase / prephenate dehydratase: pheA (K0I73_13885); chorismate mutase / prephenate dehydrogenase: tyrA (K0I73_13905).
Step 2: Prephenate => Phenylpyruvate. Prephenate <=> Phenylpyruvate + H2O + CO2 (R01373, EC 4.2.1.51). Catalysed by chorismate mutase / prephenate dehydratase: pheA.
Step 3: Phenylpyruvate => L-Phenylalanine. L-Phenylalanine + 2-Oxoglutarate <=> Phenylpyruvate + L-Glutamate (R00694, EC 2.6.1.1, 2.6.1.57, 2.6.1.9). Catalysed by aspartate aminotransferase: K0I73_09200; histidinol-phosphate aminotransferase: hisC; aromatic-amino-acid transaminase: K0I73_09545.

## Tyrosine biosynthesis, chorismate => HPP => tyrosine (module M00025, complete in this genome)
Step 1: Chorismate => Prephenate. Reaction R01715 (pheA, tyrA), as in step 1 of module M00024.
Step 2: Prephenate => 3-(4-Hydroxyphenyl)pyruvate. Prephenate + NAD+ <=> 3-(4-Hydroxyphenyl)pyruvate + CO2 + NADH + H+ (R01728, EC 1.3.1.12). Catalysed by chorismate mutase / prephenate dehydrogenase: tyrA.
Step 3: 3-(4-Hydroxyphenyl)pyruvate => L-Tyrosine. L-Tyrosine + 2-Oxoglutarate <=> 3-(4-Hydroxyphenyl)pyruvate + L-Glutamate (R00734, EC 2.6.1.1, 2.6.1.57, 2.6.1.9). Catalysed by aspartate aminotransferase: K0I73_09200; histidinol-phosphate aminotransferase: hisC; aromatic-amino-acid transaminase: K0I73_09545.

## Proline biosynthesis, glutamate => proline (module M00015, complete in this genome)
Step 1: L-Glutamate => L-Glutamyl 5-phosphate. ATP + L-Glutamate <=> ADP + L-Glutamyl 5-phosphate (R00239, EC 2.7.2.11). Catalysed by glutamate 5-kinase: proB (K0I73_04325), proB (K0I73_05195).
Step 2: L-Glutamyl 5-phosphate => L-Glutamate 5-semialdehyde. L-Glutamate 5-semialdehyde + Orthophosphate + NADP+ <=> L-Glutamyl 5-phosphate + NADPH + H+ (R03313, EC 1.2.1.41). Catalysed by glutamate-5-semialdehyde dehydrogenase: K0I73_04320, K0I73_05200.
Step 3: L-Glutamate 5-semialdehyde => (S)-1-Pyrroline-5-carboxylate. L-Glutamate 5-semialdehyde <=> (S)-1-Pyrroline-5-carboxylate + H2O (R03314). Non-enzymatic.
Step 4: (S)-1-Pyrroline-5-carboxylate => L-Proline. L-Proline + NADP+ <=> (S)-1-Pyrroline-5-carboxylate + NADPH + H+ (R01251, EC 1.5.1.2). Catalysed by pyrroline-5-carboxylate reductase: proC (K0I73_04315), proC (K0I73_13510).

## Arginine biosynthesis, ornithine => arginine (module M00844, complete in this genome)
Step 1: Carbamoyl phosphate + L-Ornithine => L-Citrulline. Carbamoyl phosphate + L-Ornithine <=> Orthophosphate + L-Citrulline (R01398, EC 2.1.3.3). Catalysed by ornithine carbamoyltransferase: K0I73_00985.
Step 2: L-Citrulline + L-Aspartate => N-(L-Arginino)succinate. ATP + L-Citrulline + L-Aspartate <=> AMP + Diphosphate + N-(L-Arginino)succinate (R01954, EC 6.3.4.5). Catalysed by argininosuccinate synthase: K0I73_00990.
Step 3: N-(L-Arginino)succinate => L-Arginine + Fumarate. N-(L-Arginino)succinate <=> Fumarate + L-Arginine (R01086, EC 4.3.2.1). Catalysed by argininosuccinate lyase: argH (K0I73_00995).

## Cysteine biosynthesis, serine => cysteine (module M00021, complete in this genome)
Step 1: L-Serine => O-Acetyl-L-serine. L-Serine + Acetyl-CoA <=> O-Acetyl-L-serine + CoA (R00586, EC 2.3.1.30). Catalysed by serine O-acetyltransferase: cysE (K0I73_10945).
Step 2: O-Acetyl-L-serine + Hydrogen sulfide => L-Cysteine. O-Acetyl-L-serine + Hydrogen sulfide <=> L-Cysteine + Acetate (R00897, EC 2.5.1.47). Catalysed by cysteine synthase: cysK (K0I73_07400), K0I73_08895.

## Arginine biosynthesis, glutamate => acetylcitrulline => arginine (module M00845, partly present)
Step 1: L-Glutamate => N-Acetyl-L-glutamate. Acetyl-CoA + L-Glutamate <=> CoA + N-Acetyl-L-glutamate (R00259, EC 2.3.1.1). Catalysed by amino-acid N-acetyltransferase: argA (K0I73_16940).
Step 2: N-Acetyl-L-glutamate => N-Acetyl-L-glutamate 5-phosphate. ATP + N-Acetyl-L-glutamate <=> ADP + N-Acetyl-L-glutamate 5-phosphate (R02649, EC 2.7.2.8). Catalysed by acetylglutamate kinase: argB (K0I73_00980).
Step 3: N-Acetyl-L-glutamate 5-phosphate => N-Acetyl-L-glutamate 5-semialdehyde. N-Acetyl-L-glutamate 5-semialdehyde + Orthophosphate + NADP+ <=> N-Acetyl-L-glutamate 5-phosphate + NADPH + H+ (R03443, EC 1.2.1.38). Catalysed by N-acetyl-gamma-glutamyl-phosphate reductase: argC (K0I73_00975).
Step 4: N-Acetyl-L-glutamate 5-semialdehyde => N-Acetylornithine. N-Acetylornithine + 2-Oxoglutarate <=> N-Acetyl-L-glutamate 5-semialdehyde + L-Glutamate (R02283, EC 2.6.1.11). Catalysed by acetylornithine/N-succinyldiaminopimelate aminotransferase: K0I73_03190.
Step 5: N-Acetylornithine + Carbamoyl phosphate => N-Acetyl-L-citrulline. Reaction R07245.
Step 6: N-Acetyl-L-citrulline => L-Citrulline. Reaction R09107.
Step 7: L-Citrulline + L-Aspartate => N-(L-Arginino)succinate. Reaction R01954 (K0I73_00990), as in step 2 of module M00844.
Step 8: N-(L-Arginino)succinate => L-Arginine + Fumarate. Reaction R01086 (argH), as in step 3 of module M00844.

## Isoleucine biosynthesis, pyruvate => 2-oxobutanoate (module M00535, partly present)
Step 1: Pyruvate => (R)-2-Methylmalate. Reaction R07399.
Step 2: (R)-2-Methylmalate => 2-Methylmaleate. (R)-2-Methylmalate <=> 2-Methylmaleate + H2O (R03896, EC 4.2.1.35). Catalysed by 3-isopropylmalate/(R)-2-methylmalate dehydratase large subunit: leuC (K0I73_16905); 3-isopropylmalate/(R)-2-methylmalate dehydratase small subunit: leuD (K0I73_16900).
Step 3: 2-Methylmaleate => D-erythro-3-Methylmalate. 2-Methylmaleate + H2O <=> D-erythro-3-Methylmalate (R03898, EC 4.2.1.35). Catalysed by 3-isopropylmalate/(R)-2-methylmalate dehydratase large subunit: leuC; 3-isopropylmalate/(R)-2-methylmalate dehydratase small subunit: leuD.
Step 4: D-erythro-3-Methylmalate => 2-Oxobutanoate. 2-Oxobutanoate + CO2 + NADH + H+ <=> D-erythro-3-Methylmalate + NAD+ (R00994, EC 1.1.1.85). Catalysed by 3-isopropylmalate dehydrogenase: leuB (K0I73_16910).

## Cysteine biosynthesis, methionine => cysteine (module M00609, partly present)
Step 1: L-Methionine => S-Adenosyl-L-methionine. Orthophosphate + Diphosphate + S-Adenosyl-L-methionine <=> ATP + L-Methionine + H2O (R00177, EC 2.5.1.6). Catalysed by S-adenosylmethionine synthetase: metK (K0I73_15600).
Step 2: S-Adenosyl-L-methionine => S-Adenosyl-L-homocysteine. Reaction R10404.
Step 3: S-Adenosyl-L-homocysteine => S-Ribosyl-L-homocysteine. S-Adenosyl-L-homocysteine + H2O <=> S-Ribosyl-L-homocysteine + Adenine (R00194, EC 3.2.2.9). Catalysed by adenosylhomocysteine nucleosidase: mtnN (K0I73_14115).
Step 4: S-Ribosyl-L-homocysteine => L-Homocysteine. S-Ribosyl-L-homocysteine <=> (S)-4,5-Dihydroxypentane-2,3-dione + L-Homocysteine (R01291, EC 4.4.1.21). Catalysed by S-ribosylhomocysteine lyase: luxS (K0I73_05115).
Step 5: L-Homocysteine => L-Cystathionine. Reaction R10305.
Step 6: L-Cystathionine => L-Cysteine. Reaction R01001.

## Further reactions
  L-Threonine => 2-Oxobutanoate. L-Threonine <=> 2-Oxobutanoate + Ammonia (R00996, EC 4.3.1.19). Catalysed by threonine dehydratase: ilvA (K0I73_01355).
  O-Phospho-L-homoserine => L-Threonine. O-Phospho-L-homoserine + H2O <=> L-Threonine + Orthophosphate (R01466, EC 4.2.3.1). Catalysed by threonine synthase: thrC (K0I73_13840).
  D-Fructose 1,6-bisphosphate <=> D-Glyceraldehyde 3-phosphate. D-Fructose 1,6-bisphosphate <=> Glycerone phosphate + D-Glyceraldehyde 3-phosphate (R01068, EC 4.1.2.13). Catalysed by fructose-bisphosphate aldolase, class II: fba (K0I73_15580).
  Prephenate => L-Arogenate. Oxaloacetate + L-Arogenate <=> L-Aspartate + Prephenate (R01731, EC 2.6.1.57). Catalysed by aromatic-amino-acid transaminase: K0I73_09545.
  L-Arogenate => L-Phenylalanine. L-Arogenate <=> L-Phenylalanine + H2O + CO2 (R00691, EC 4.2.1.51). Catalysed by chorismate mutase / prephenate dehydratase: pheA.
  D-Ribose 5-phosphate => 5-Phospho-alpha-D-ribose 1-diphosphate. ATP + D-Ribose 5-phosphate <=> AMP + 5-Phospho-alpha-D-ribose 1-diphosphate (R01049, EC 2.7.6.1). Catalysed by ribose-phosphate pyrophosphokinase: K0I73_04925.
  3-Methyl-2-oxobutanoic acid => alpha-Isopropylmalate. alpha-Isopropylmalate + CoA <=> Acetyl-CoA + 3-Methyl-2-oxobutanoic acid + H2O (R01213, EC 2.3.3.13). Catalysed by 2-isopropylmalate synthase: leuA (K0I73_16915).
  alpha-Isopropylmalate => (2R,3S)-3-Isopropylmalate. (2R,3S)-3-Isopropylmalate <=> alpha-Isopropylmalate (R10170, EC 4.2.1.33). Catalysed by 3-isopropylmalate/(R)-2-methylmalate dehydratase large subunit: leuC; 3-isopropylmalate/(R)-2-methylmalate dehydratase small subunit: leuD.
  (2R,3S)-3-Isopropylmalate => 4-Methyl-2-oxopentanoate. (2R,3S)-3-Isopropylmalate + NAD+ <=> 4-Methyl-2-oxopentanoate + CO2 + NADH + H+ (R10052, EC 1.1.1.85). Catalysed by 3-isopropylmalate dehydrogenase: leuB.
  L-Aspartate <=> Oxaloacetate. L-Aspartate + 2-Oxoglutarate <=> Oxaloacetate + L-Glutamate (R00355, EC 2.6.1.1). Catalysed by aspartate aminotransferase: K0I73_09200.
  L-Aspartate => L-Asparagine. ATP + L-Aspartate + L-Glutamine + H2O <=> AMP + Diphosphate + L-Asparagine + L-Glutamate (R00578, EC 6.3.5.4). Catalysed by asparagine synthase (glutamine-hydrolysing): asnB (K0I73_11645).
  L-Glutamate => L-Glutamine. ATP + L-Glutamate + Ammonia <=> ADP + Orthophosphate + L-Glutamine (R00253, EC 6.3.1.2). Catalysed by glutamine synthetase: K0I73_14320, glnA (K0I73_17465).
  L-Glutamine => L-Glutamate. 2 L-Glutamate + NADP+ <=> L-Glutamine + 2-Oxoglutarate + NADPH + H+ (R00114, EC 1.4.1.13). Catalysed by glutamate synthase (NADPH) large chain: gltB (K0I73_14090); glutamate synthase (NADPH) small chain: K0I73_14095.
  L-Threonine <=> Glycine. L-Threonine <=> Glycine + Acetaldehyde (R00751, EC 4.1.2.48). Catalysed by threonine aldolase: ltaE (K0I73_13430).
  Glycine <=> L-Serine. 5,10-Methylenetetrahydrofolate + Glycine + H2O <=> Tetrahydrofolate + L-Serine (R00945, EC 2.1.2.1). Catalysed by glycine hydroxymethyltransferase: K0I73_13325.
  L-Serine => Pyruvate. L-Serine <=> Pyruvate + Ammonia (R00220, EC 4.3.1.17, 4.3.1.19). Catalysed by L-serine dehydratase: K0I73_07620, K0I73_15650; threonine dehydratase: ilvA.
  2-Oxoglutarate <=> L-Glutamate. L-Alanine + 2-Oxoglutarate <=> Pyruvate + L-Glutamate (R00258, EC 2.6.1.2). Catalysed by alanine-synthesizing transaminase: K0I73_09760.
  (S)-1-Pyrroline-5-carboxylate => L-Proline. L-Proline + NAD+ <=> (S)-1-Pyrroline-5-carboxylate + NADH + H+ (R01248, EC 1.5.1.2). Catalysed by pyrroline-5-carboxylate reductase: proC.
  O-Phospho-L-serine => L-Cysteine. O-Phospho-L-serine + Hydrogen sulfide <=> L-Cysteine + Orthophosphate (R07274, EC 2.5.1.47). Catalysed by cysteine synthase: cysK, K0I73_08895.
  L-Phenylalanine => L-Tyrosine. Tetrahydrobiopterin + L-Phenylalanine + Oxygen <=> Dihydrobiopterin + L-Tyrosine + H2O (R01795, EC 1.14.16.1). Catalysed by phenylalanine-4-hydroxylase: phhA (K0I73_12080).
  L-Histidinol => L-Histidine. L-Histidinol + 2 NAD+ + H2O <=> L-Histidine + 2 NADH + 2 H+ (R01158, EC 1.1.1.23). Catalysed by histidinol dehydrogenase: hisD.
  L-Leucine <=> 4-Methyl-2-oxopentanoate. L-Leucine + 2-Oxoglutarate <=> 4-Methyl-2-oxopentanoate + L-Glutamate (R01090, EC 2.6.1.42). Catalysed by branched-chain amino acid aminotransferase: K0I73_01295, K0I73_01345.

## Modules complete in this genome
  Valine/isoleucine biosynthesis, pyruvate => valine / 2-oxobutanoate => isoleucine (M00019)
  Serine biosynthesis, glycerate-3P => serine (M00020)
  Cysteine biosynthesis, serine => cysteine (M00021)
  Shikimate pathway, phosphoenolpyruvate + erythrose-4P => chorismate (M00022)
  Tryptophan biosynthesis, chorismate => tryptophan (M00023)
  Phenylalanine biosynthesis, chorismate => phenylpyruvate => phenylalanine (M00024)
  Tyrosine biosynthesis, chorismate => HPP => tyrosine (M00025)
  Histidine biosynthesis, PRPP => histidine (M00026)
  Citrate cycle, first carbon oxidation, oxaloacetate => 2-oxoglutarate (M00010)
  Glycolysis, core module involving three-carbon compounds (M00002)
  PRPP biosynthesis, ribose-5P => PRPP (M00005)
  Pentose phosphate pathway, non-oxidative phase, fructose-6P => ribose-5P (M00007)
  Proline biosynthesis, glutamate => proline (M00015)
  Lysine biosynthesis, succinyl-DAP pathway, aspartate => lysine (M00016)
  Methionine biosynthesis, aspartate => homoserine => methionine (M00017)
  Threonine biosynthesis, aspartate => homoserine => threonine (M00018)
  Isoleucine biosynthesis, threonine => 2-oxobutanoate => isoleucine (M00570)
  Leucine biosynthesis, 2-oxoisovalerate => 2-oxoisocaproate (M00432)
  Arginine biosynthesis, ornithine => arginine (M00844)
